Nitrogen metabolism in Mobilibacterium timonense
Subsystem of 1871012.0 (lanl/friendlyNets), a genome-scale metabolic model of Mobilibacterium timonense. It holds 4 reactions and 2 genes.
The model file names no subsystems; reactions are grouped by the subsystem or pathway that their identifiers have in BiGG, VMH, KEGG or MetaCyc, so a group may be only a fragment of its pathway.

reaction | equation | compartment | EC | gene rule | PMID
rxn01806_c0: nitrous-oxide:NAD+ oxidoreductase | NADH + 2 NO + H+ ⇌ NAD + Nitrous oxide + H2O | cytosol | 1.7.1.14 | MBM6990197.1 | -
rxn00109_c0: ammonia:NAD+ oxidoreductase | H2O + NAD + NH3 ⇌ Hydroxylamine + NADH + 2 H+ | cytosol | 1.7.1.10, 1.7.99.1 | MBM6989857.1 | -
rxn05064_c0: carbamate hydro-lyase | Carbamate + 2 H+ → CO2 + NH3 | cytosol | 3.5.1.110, 4.2.1.104 | - | -
rxn03978_c0: ammonia:ferricytochrome-c oxidoreductase | 6 Cytochrome c2+ + 8 H+ + Nitrite → 6 Cytochrome c3+ + 2 H2O + NH3 | cytosol | 1.7.2.2 | - | -

Genes: MBM6990197.1, MBM6989857.1